Glycerophospholipid metabolism in Listeria monocytogenes (part 2 of 2)
Subsystem of Listeria_monocytogenes_SLCC_2540 (opencobra/cobratoolbox), a genome-scale metabolic model of Listeria monocytogenes. It holds 164 reactions and 19 genes.

reaction | equation | compartment | EC | gene rule | PMID
AIHDUPDG: anteisoheptadecanoyl-UDP-glucosyltransferase (diglucosyl) | Monoglucosyl-1,2 dianteisoheptadecanoylglycerol + UDPglucose <-> Diglucosyl-1,2 dianteisoheptadecanoylglycerol + H+ + UDP | cytosol | - | - | -
IAHDGK: anteisoheptadecanoyl-Diacylglycerol kinase | 1,2-Dianteisoheptadecanoyl-sn-glycerol + ATP -> ADP + H+ + 1,2-dianteisoheptadecanoyl-sn-glycerol 3-phosphate (14-methyl-hexadecanoyl, anteiso-C17) | cytosol | - | 879089.6.peg.1544 | -
G3PATI14: isotetradecanoyl-glycerol-3-phosphate O-acyltransferase | Glycerol 3-phosphate + H+ + fa1coa,Iso-C14:0 CoA Isotetradecanoyl-CoA -> 1-isotetradecanoyl-sn-glycerol 3-phosphate (12-methyl-tridecanoyl, iso-C14) + CoA | cytosol | - | 879089.6.peg.1335 and (879089.6.peg.1891 or 879089.6.peg.1892) | -
ACOAAGPATI14: isotetradecanoyl-1-acylglycerol-3-phosphate O-acyltransferase | 1-isotetradecanoyl-sn-glycerol 3-phosphate (12-methyl-tridecanoyl, iso-C14) + fa1coa,Iso-C14:0 CoA Isotetradecanoyl-CoA -> CoA + H+ + 1,2-diisotetradecanoyl-sn-glycerol 3-phosphate (12-methyl-tridecanoyl, iso-C14) | cytosol | - | 879089.6.peg.1728 | -
DASYNI14: isotetradecanoyl-phosphatidate cytidylyltransferase | CTP + H+ + 1,2-diisotetradecanoyl-sn-glycerol 3-phosphate (12-methyl-tridecanoyl, iso-C14) -> CDP-1,2-diisotetradecanoylglycerol (12-methyl-tridecanoyl, iso-C14) + Diphosphate | cytosol | - | 879089.6.peg.1366 | -
PGSAI14: isotetradecanoyl-CDPdiacylglycerolsn-glycerol-3-phosphate 3-phosphatidyltransferase | CDP-1,2-diisotetradecanoylglycerol (12-methyl-tridecanoyl, iso-C14) + Glycerol 3-phosphate -> CMP + H+ + Phosphatidylglycerophosphate (12-methyltridecanoyl, iso-C14) | cytosol | - | 879089.6.peg.1447 | -
G3PATI15: isopentadecanoyl-glycerol-3-phosphate O-acyltransferase | Glycerol 3-phosphate + H+ + fa3coa,Iso-C15:0 CoA Isopentadecanoyl-CoA -> 1-isopentadecanoyl-sn-glycerol 3-phosphate (13-methyl-tetradecanoyl, iso-C15) + CoA | cytosol | - | 879089.6.peg.1335 and (879089.6.peg.1891 or 879089.6.peg.1892) | -
ACOAAGPATI15: isopentadecanoyl-1-acylglycerol-3-phosphate O-acyltransferase | 1-isopentadecanoyl-sn-glycerol 3-phosphate (13-methyl-tetradecanoyl, iso-C15) + fa3coa,Iso-C15:0 CoA Isopentadecanoyl-CoA -> CoA + H+ + 1,2-diisopentadecanoyl-sn-glycerol 3-phosphate (13-methyl-tetradecanoyl, iso-C15) | cytosol | - | 879089.6.peg.1728 | -
DASYNI15: isopentadecanoyl-phosphatidate cytidylyltransferase | CTP + H+ + 1,2-diisopentadecanoyl-sn-glycerol 3-phosphate (13-methyl-tetradecanoyl, iso-C15) -> CDP-1,2-diisopentadecanoylglycerol (13-methyl-tetradecanoyl, iso-C15) + Diphosphate | cytosol | - | 879089.6.peg.1366 | -
PGSAI15: isopentadecanoyl-CDPdiacylglycerolsn-glycerol-3-phosphate 3-phosphatidyltransferase | CDP-1,2-diisopentadecanoylglycerol (13-methyl-tetradecanoyl, iso-C15) + Glycerol 3-phosphate -> CMP + H+ + Phosphatidylglycerophosphate (13-methyltetradecanoyl, iso-C15) | cytosol | - | 879089.6.peg.1447 | -
G3PATI16: isohexadecanoyl-glycerol-3-phosphate O-acyltransferase | Glycerol 3-phosphate + H+ + fa6coa,Iso-C16:0 CoA Isohexadecanoyl-CoA -> 1-isohexadecanoyl-sn-glycerol 3-phosphate (14-methyl-pentadecanoyl, iso-C16) + CoA | cytosol | - | 879089.6.peg.1335 and (879089.6.peg.1891 or 879089.6.peg.1892) | -
ACOAAGPATI16: isohexadecanoyl-1-acylglycerol-3-phosphate O-acyltransferase | 1-isohexadecanoyl-sn-glycerol 3-phosphate (14-methyl-pentadecanoyl, iso-C16) + fa6coa,Iso-C16:0 CoA Isohexadecanoyl-CoA -> CoA + H+ + 1,2-diisohexadecanoyl-sn-glycerol 3-phosphate (14-methyl-pentadecanoyl, iso-C16) | cytosol | - | 879089.6.peg.1728 | -
DASYNI16: isohexadecanoyl-phosphatidate cytidylyltransferase | CTP + H+ + 1,2-diisohexadecanoyl-sn-glycerol 3-phosphate (14-methyl-pentadecanoyl, iso-C16) -> CDP-1,2-diisohexadecanoylglycerol (14-methyl-pentadecanoyl, iso-C16) + Diphosphate | cytosol | - | 879089.6.peg.1366 | -
PGSAI16: isohexadecanoyl-CDPdiacylglycerolsn-glycerol-3-phosphate 3-phosphatidyltransferase | CDP-1,2-diisohexadecanoylglycerol (14-methyl-pentadecanoyl, iso-C16) + Glycerol 3-phosphate -> CMP + H+ + Phosphatidylglycerophosphate (14-methylpentadecanoyl, iso-C16) | cytosol | - | 879089.6.peg.1447 | -
G3PATI17: isoheptadecanoyl-glycerol-3-phosphate O-acyltransferase | Glycerol 3-phosphate + fa11coa, Iso-C17:0 CoA Isoheptadecanoyl-CoA -> 1-isoheptadecanoyl-sn-glycerol 3-phosphate (15-methyl-hexadecanoyl, iso-C17) + CoA | cytosol | - | 879089.6.peg.1335 and (879089.6.peg.1891 or 879089.6.peg.1892) | -
ACOAAGPATI17: isoheptadecanoyl-1-acylglycerol-3-phosphate O-acyltransferase | 1-isoheptadecanoyl-sn-glycerol 3-phosphate (15-methyl-hexadecanoyl, iso-C17) + fa11coa, Iso-C17:0 CoA Isoheptadecanoyl-CoA -> CoA + 1,2-diisoheptadecanoyl-sn-glycerol 3-phosphate (15-methyl-hexadecanoyl, iso-C17) | cytosol | - | 879089.6.peg.1728 | -
DASYNI17: isoheptadecanoyl-phosphatidate cytidylyltransferase | CTP + H+ + 1,2-diisoheptadecanoyl-sn-glycerol 3-phosphate (15-methyl-hexadecanoyl, iso-C17) -> CDP-1,2-diisoheptadecanoylglycerol (15-methyl-hexadecanoyl, iso-C17) + Diphosphate | cytosol | - | 879089.6.peg.1366 | -
PGSAI17: isoheptadecanoyl-CDPdiacylglycerolsn-glycerol-3-phosphate 3-phosphatidyltransferase | CDP-1,2-diisoheptadecanoylglycerol (15-methyl-hexadecanoyl, iso-C17) + Glycerol 3-phosphate -> CMP + H+ + Phosphatidylglycerophosphate (15-methyl-hexadecanoyl, iso-C17) | cytosol | - | 879089.6.peg.1447 | -
PGPPI17: isoheptadecanoyl-Phosphatidylglycerophosphate phosphohydrolase | H2O + Phosphatidylglycerophosphate (15-methyl-hexadecanoyl, iso-C17) -> Phosphatidylglycerol (15-methyl-hexadecanoyl, iso-C17) + phosphate | cytosol | - | - | -
PSSAI17: isoheptadecanoyl-CDPdiacylglycerol-serine O-phosphatidyltransferase | CDP-1,2-diisoheptadecanoylglycerol (15-methyl-hexadecanoyl, iso-C17) + L-serine -> CMP + H+ + Phosphatidylserine (15-methyl-hexadecanoyl, iso-C17) | cytosol | - | - | -
PSDI17: isoheptadecanoyl-phosphatidylserine decarboxylase | H+ + Phosphatidylserine (15-methyl-hexadecanoyl, iso-C17) -> CO2 + Phosphatidylethanolamine (15-methyl-hexadecanoyl, iso-C17) | cytosol | - | - | -
PAI17P: isoheptadecanoyl-phosphatidic acid phosphatase | H2O + 1,2-diisoheptadecanoyl-sn-glycerol 3-phosphate (15-methyl-hexadecanoyl, iso-C17) -> 1,2-Diisoheptadecanoyl-sn-glycerol + phosphate | cytosol | - | - | -
IHDGK: isoheptadecanoyl-Diacylglycerol kinase | 1,2-Diisoheptadecanoyl-sn-glycerol + ATP -> ADP + H+ + 1,2-diisoheptadecanoyl-sn-glycerol 3-phosphate (15-methyl-hexadecanoyl, iso-C17) | cytosol | - | 879089.6.peg.1544 | -
G3PCT: glycerol-3-phosphate cytidylyltransferase | CTP + Glycerol 3-phosphate + H+ -> CDPglycerol + Diphosphate | cytosol | 2.7.7.39 | 879089.6.peg.1089 | -
G3PD1: Glycerol-3-Phosphate Dehydrogenase (NAD) | Glycerol 3-phosphate + NAD+ <-> Dihydroxyacetone phosphate + H+ + NADH | cytosol | 1.1.1.8, 1.1.1.94 | 879089.6.peg.2017 | -
G3PD2: glycerol-3-phosphate dehydrogenase (NADP) | Glycerol 3-phosphate + NADP+ <-> Dihydroxyacetone phosphate + H+ + NADPH | cytosol | 1.1.1.94 | 879089.6.peg.2017 | -
G3PD8: glycerol 3 phosphate dehydrogenase FAD | FAD + Glycerol 3-phosphate <-> Dihydroxyacetone phosphate + FADH2 | cytosol | - | 879089.6.peg.1343 | -
G3PD5: glycerol-3-phosphate dehydrogenase (ubiquinone-8) | Glycerol 3-phosphate + Ubiquinone-8 -> Dihydroxyacetone phosphate + Ubiquinol-8 | cytosol | - | 879089.6.peg.1343 | -
G3PD6: glycerol-3-phosphate dehydrogenase (menaquinone-8) | Glycerol 3-phosphate + Menaquinone 8 -> Dihydroxyacetone phosphate + Menaquinol 8 | cytosol | - | 879089.6.peg.1343 | -
G3PD7: glycerol-3-phosphate dehydrogenase (demethylmenaquinone-8) | 2-Demethylmenaquinone 8 + Glycerol 3-phosphate -> 2-Demethylmenaquinol 8 + Dihydroxyacetone phosphate | cytosol | 1.1.99.5 | 879089.6.peg.1343 | -
PSSA180: Phosphatidylserine syntase (n-C18:0) | CDP-1,2-dioctadecanoylglycerol + L-serine -> CMP + H+ + phosphatidylserine (dioctadecanoyl, n-C18:0) | cytosol | 2.7.8.8 | - | -
PSD180: Phosphatidylserine decarboxylase (n-C18:0) | H+ + phosphatidylserine (dioctadecanoyl, n-C18:0) -> CO2 + phosphatidylethanolamine (dioctadecanoyl, n-C18:0) | cytosol | 4.1.1.65 | - | -
APAT: apolipoprotein N acyl transferase | Acetyl-CoA + H2O + 2,3,4,5-Tetrahydrodipicolinate <-> N Acetyl L 2 amino 6 oxopimelate + CoA | cytosol | - | 879089.6.peg.1013 | -
DAGK120: diacylglycerol kinase (n-C12:0) | 1,2-Diacyl-sn-glycerol (didodecanoyl, n-C12:0) + ATP -> ADP + H+ + 1,2-didodecanoyl-sn-glycerol 3-phosphate | cytosol | - | 879089.6.peg.1544 | -
DAGK140: diacylglycerol kinase (n-C14:0) | 1,2-Diacyl-sn-glycerol (ditetradecanoyl, n-C14:0) + ATP -> ADP + H+ + 1,2-ditetradecanoyl-sn-glycerol 3-phosphate | cytosol | - | 879089.6.peg.1544 | -
DAGK141: diacylglycerol kinase (n-C14:1) | 1,2-Diacyl-sn-glycerol (ditetradec-7-enoyl, n-C14:1) + ATP -> ADP + H+ + 1,2-ditetradec-7-enoyl-sn-glycerol 3-phosphate | cytosol | - | 879089.6.peg.1544 | -
DAGK160: diacylglycerol kinase (n-C16:0) | 1,2-Diacyl-sn-glycerol (dihexadecanoyl, n-C16:0) + ATP -> ADP + H+ + 1,2-dihexadecanoyl-sn-glycerol 3-phosphate | cytosol | 2.7.1.107 | 879089.6.peg.1544 | -
DAGK161: diacylglycerol kinase (n-C16:1) | 1,2-Diacyl-sn-glycerol (dihexadec-9-enoyl, n-C16:1) + ATP -> ADP + H+ + 1,2-dihexadec-9-enoyl-sn-glycerol 3-phosphate | cytosol | - | 879089.6.peg.1544 | -
DAGK181: diacylglycerol kinase (n-C18:1) | 1,2-Diacyl-sn-glycerol (dioctadec-11-enoyl, n-C18:1) + ATP -> ADP + H+ + 1,2-dioctadec-11-enoyl-sn-glycerol 3-phosphate | cytosol | - | 879089.6.peg.1544 | -
GPDDA1: Glycerophosphodiester Phosphodiesterase (Glycerophosphocholine) | sn-Glycero-3-phosphocholine + H2O -> Choline + Glycerol 3-phosphate + H+ | cytosol | 3.1.4.2, 3.1.4.46 | 879089.6.peg.1342 or 879089.6.peg.620 | -
IAPDGK: anteisopentadecanoyl-Diacylglycerol kinase | 1,2-Dianteisopentadecanoyl-sn-glycerol + ATP -> ADP + H+ + 1,2-dianteisopentadecanoyl-sn-glycerol 3-phosphate (12-methyl-tetradecanoyl, anteiso-C15) | cytosol | - | 879089.6.peg.1544 | -
IHXDGK: isohexadecanoyl-Diacylglycerol kinase | 1,2-Diisohexadecanoyl-sn-glycerol + ATP -> ADP + H+ + 1,2-diisohexadecanoyl-sn-glycerol 3-phosphate (14-methyl-pentadecanoyl, iso-C16) | cytosol | - | 879089.6.peg.1544 | -
IPDGK: isopentadecanoyl-Diacylglycerol kinase | 1,2-Diisopentadecanoyl-sn-glycerol + ATP -> ADP + H+ + 1,2-diisopentadecanoyl-sn-glycerol 3-phosphate (13-methyl-tetradecanoyl, iso-C15) | cytosol | - | 879089.6.peg.1544 | -
ITDGK: isotetradecanoyl-Diacylglycerol kinase | 1,2-Diisotetradecanoyl-sn-glycerol + ATP -> ADP + H+ + 1,2-diisotetradecanoyl-sn-glycerol 3-phosphate (12-methyl-tridecanoyl, iso-C14) | cytosol | - | 879089.6.peg.1544 | -
LPLIPAL1E120: Lysophospholipase L1 (2-acylglycerophosphoethanolamine, n-C12:0) | 1-Acyl-sn-glycero-3-phosphoethanolamine (n-C12:0) + H2O -> laurate + sn-Glycero-3-phosphoethanolamine + H+ | cytosol | - | 879089.6.peg.1309 | -
GPDDA2: Glycerophosphodiester phosphodiesterase (Glycerophosphoethanolamine) | sn-Glycero-3-phosphoethanolamine + H2O -> Ethanolamine + Glycerol 3-phosphate + H+ | cytosol | 3.1.4.2, 3.1.4.46 | 879089.6.peg.1342 or 879089.6.peg.620 | -
LPLIPAL1E140: Lysophospholipase L1 (2-acylglycerophosphoethanolamine, n-C14:0) | 1-Acyl-sn-glycero-3-phosphoethanolamine (n-C14:0) + H2O -> sn-Glycero-3-phosphoethanolamine + H+ + tetradecanoate (n-C14:0) | cytosol | - | 879089.6.peg.1309 | -
LPLIPAL1E141: Lysophospholipase L1 (2-acylglycerophosphoethanolamine, n-C14:1) | 1-Acyl-sn-glycero-3-phosphoethanolamine (n-C14:1) + H2O -> sn-Glycero-3-phosphoethanolamine + H+ + tetradecenoate (n-C14:1) | cytosol | - | 879089.6.peg.1309 | -
LPLIPAL1E160: Lysophospholipase L1 (2-acylglycerophosphoethanolamine, n-C16:0) | 1-Acyl-sn-glycero-3-phosphoethanolamine (n-C16:0) + H2O -> sn-Glycero-3-phosphoethanolamine + H+ + Hexadecanoate (n-C16:0) | cytosol | - | 879089.6.peg.1309 | -
LPLIPAL1E161: Lysophospholipase L1 (2-acylglycerophosphoethanolamine, n-C16:1) | 1-Acyl-sn-glycero-3-phosphoethanolamine (n-C16:1) + H2O -> sn-Glycero-3-phosphoethanolamine + H+ + Hexadecenoate (n-C16:1) | cytosol | - | 879089.6.peg.1309 | -
LPLIPAL1E180: Lysophospholipase L1 (2-acylglycerophosphoethanolamine, n-C18:0) | 1-Acyl-sn-glycero-3-phosphoethanolamine (n-C18:0) + H2O -> sn-Glycero-3-phosphoethanolamine + H+ + octadecanoate (n-C18:0) | cytosol | - | 879089.6.peg.1309 | -
LPLIPAL1E181: Lysophospholipase L1 (2-acylglycerophosphoethanolamine, n-C18:1) | 1-Acyl-sn-glycero-3-phosphoethanolamine (n-C18:1) + H2O -> sn-Glycero-3-phosphoethanolamine + H+ + octadecenoate (n-C18:1) | cytosol | - | 879089.6.peg.1309 | -
LPLIPAL1G120: Lysophospholipase L1 (2-acylglycerophosphoglycerol, n-C12:0) | 1-Acyl-sn-glycero-3-phosphoglycerol (n-C12:0) + H2O -> laurate + Glycerophosphoglycerol + H+ | cytosol | - | 879089.6.peg.1309 | -
GPDDA4: Glycerophosphodiester phosphodiesterase (Glycerophosphoglycerol) | Glycerophosphoglycerol + H2O -> Glycerol 3-phosphate + Glycerol + H+ | cytosol | 3.1.4.46 | 879089.6.peg.1342 or 879089.6.peg.620 | -
LPLIPAL1G140: Lysophospholipase L1 (2-acylglycerophosphoglycerol, n-C14:0) | 1-Acyl-sn-glycero-3-phosphoglycerol (n-C14:0) + H2O -> Glycerophosphoglycerol + H+ + tetradecanoate (n-C14:0) | cytosol | - | 879089.6.peg.1309 | -
LPLIPAL1G141: Lysophospholipase L1 (2-acylglycerophosphoglycerol, n-C14:1) | 1-Acyl-sn-glycero-3-phosphoglycerol (n-C14:1) + H2O -> Glycerophosphoglycerol + H+ + tetradecenoate (n-C14:1) | cytosol | - | 879089.6.peg.1309 | -
LPLIPAL1G160: Lysophospholipase L1 (2-acylglycerophosphoglycerol, n-C16:0) | 1-Acyl-sn-glycero-3-phosphoglycerol (n-C16:0) + H2O -> Glycerophosphoglycerol + H+ + Hexadecanoate (n-C16:0) | cytosol | - | 879089.6.peg.1309 | -
LPLIPAL1G161: Lysophospholipase L1 (2-acylglycerophosphoglycerol, n-C16:1) | 1-Acyl-sn-glycero-3-phosphoglycerol (n-C16:1) + H2O -> Glycerophosphoglycerol + H+ + Hexadecenoate (n-C16:1) | cytosol | - | 879089.6.peg.1309 | -
LPLIPAL1G180: Lysophospholipase L1 (2-acylglycerophosphoglycerol, n-C18:0) | 1-Acyl-sn-glycero-3-phosphoglycerol (n-C18:0) + H2O -> Glycerophosphoglycerol + H+ + octadecanoate (n-C18:0) | cytosol | - | 879089.6.peg.1309 | -
LPLIPAL1G181: Lysophospholipase L1 (2-acylglycerophosphoglycerol, n-C18:1) | 1-Acyl-sn-glycero-3-phosphoglycerol (n-C18:1) + H2O -> Glycerophosphoglycerol + H+ + octadecenoate (n-C18:1) | cytosol | - | 879089.6.peg.1309 | -
LPLIPAL2A120: Lysophospholipase L2 (2-acylglycerophosphotidate, n-C12:0) | 2-dodecanoyl-sn-glycerol 3-phosphate + H2O -> laurate + Glycerol 3-phosphate + 2 H+ | cytosol | 3.1.1.5 | 879089.6.peg.1309 | -
LPLIPAL2A140: Lysophospholipase L2 (2-acylglycerophosphotidate, n-C14:0) | 2-tetradecanoyl-sn-glycerol 3-phosphate + H2O -> Glycerol 3-phosphate + 2 H+ + tetradecanoate (n-C14:0) | cytosol | 3.1.1.5 | 879089.6.peg.1309 | -
LPLIPAL2A141: Lysophospholipase L2 (2-acylglycerophosphotidate, n-C14:1) | 2-tetradec-7-enoyl-sn-glycerol 3-phosphate + H2O -> Glycerol 3-phosphate + 2 H+ + tetradecenoate (n-C14:1) | cytosol | 3.1.1.5 | 879089.6.peg.1309 | -
LPLIPAL2A160: Lysophospholipase L2 (2-acylglycerophosphotidate, n-C16:0) | 2-hexadecanoyl-sn-glycerol 3-phosphate + H2O -> Glycerol 3-phosphate + 2 H+ + Hexadecanoate (n-C16:0) | cytosol | 3.1.1.5 | 879089.6.peg.1309 | -
LPLIPAL2A161: Lysophospholipase L2 (2-acylglycerophosphotidate, n-C16:1) | 2-hexadec-9-enoyl-sn-glycerol 3-phosphate + H2O -> Glycerol 3-phosphate + 2 H+ + Hexadecenoate (n-C16:1) | cytosol | - | 879089.6.peg.1309 | -
LPLIPAL2A180: Lysophospholipase L2 (2-acylglycerophosphotidate, n-C18:0) | 2-octadecanoyl-sn-glycerol 3-phosphate + H2O -> Glycerol 3-phosphate + 2 H+ + octadecanoate (n-C18:0) | cytosol | 3.1.1.5 | 879089.6.peg.1309 | -
LPLIPAL2A181: Lysophospholipase L2 (2-acylglycerophosphotidate, n-C18:1) | 2-octadec-11-enoyl-sn-glycerol 3-phosphate + H2O -> Glycerol 3-phosphate + 2 H+ + octadecenoate (n-C18:1) | cytosol | - | 879089.6.peg.1309 | -
LPLIPAL2E120: Lysophospholipase L2 (2-acylglycerophosphoethanolamine, n-C12:0) | 2-Acyl-sn-glycero-3-phosphoethanolamine (n-C12:0) + H2O -> laurate + sn-Glycero-3-phosphoethanolamine + H+ | cytosol | - | 879089.6.peg.1309 | -
LPLIPAL2E140: Lysophospholipase L2 (2-acylglycerophosphoethanolamine, n-C14:0) | 2-Acyl-sn-glycero-3-phosphoethanolamine (n-C14:0) + H2O -> sn-Glycero-3-phosphoethanolamine + H+ + tetradecanoate (n-C14:0) | cytosol | - | 879089.6.peg.1309 | -
LPLIPAL2E141: Lysophospholipase L2 (2-acylglycerophosphoethanolamine, n-C14:1) | 2-Acyl-sn-glycero-3-phosphoethanolamine (n-C14:1) + H2O -> sn-Glycero-3-phosphoethanolamine + H+ + tetradecenoate (n-C14:1) | cytosol | - | 879089.6.peg.1309 | -
LPLIPAL2E160: Lysophospholipase L2 (2-acylglycerophosphoethanolamine, n-C16:0) | 2-Acyl-sn-glycero-3-phosphoethanolamine (n-C16:0) + H2O -> sn-Glycero-3-phosphoethanolamine + H+ + Hexadecanoate (n-C16:0) | cytosol | 3.1.1.5 | 879089.6.peg.1309 | -
LPLIPAL2E161: Lysophospholipase L2 (2-acylglycerophosphoethanolamine, n-C16:1) | 2-Acyl-sn-glycero-3-phosphoethanolamine (n-C16:1) + H2O -> sn-Glycero-3-phosphoethanolamine + H+ + Hexadecenoate (n-C16:1) | cytosol | - | 879089.6.peg.1309 | -
LPLIPAL2E180: Lysophospholipase L2 (2-acylglycerophosphoethanolamine, n-C18:0) | 2-Acyl-sn-glycero-3-phosphoethanolamine (n-C18:0) + H2O -> sn-Glycero-3-phosphoethanolamine + H+ + octadecanoate (n-C18:0) | cytosol | 3.1.1.5 | 879089.6.peg.1309 | -
LPLIPAL2E181: Lysophospholipase L2 (2-acylglycerophosphoethanolamine, n-C18:1) | 2-Acyl-sn-glycero-3-phosphoethanolamine (n-C18:1) + H2O -> sn-Glycero-3-phosphoethanolamine + H+ + octadecenoate (n-C18:1) | cytosol | - | 879089.6.peg.1309 | -
LPLIPAL2G120: Lysophospholipase L2 (2-acylglycerophosphoglycerol, n-C12:0) | 2-Acyl-sn-glycero-3-phosphoglycerol (n-C12:0) + H2O -> laurate + Glycerophosphoglycerol + H+ | cytosol | - | 879089.6.peg.1309 | -
LPLIPAL2G140: Lysophospholipase L2 (2-acylglycerophosphoglycerol, n-C14:0) | 2-Acyl-sn-glycero-3-phosphoglycerol (n-C14:0) + H2O -> Glycerophosphoglycerol + H+ + tetradecanoate (n-C14:0) | cytosol | - | 879089.6.peg.1309 | -
LPLIPAL2G141: Lysophospholipase L2 (2-acylglycerophosphoglycerol, n-C14:1) | 2-Acyl-sn-glycero-3-phosphoglycerol (n-C14:1) + H2O -> Glycerophosphoglycerol + H+ + tetradecenoate (n-C14:1) | cytosol | - | 879089.6.peg.1309 | -
LPLIPAL2G160: Lysophospholipase L2 (2-acylglycerophosphoglycerol, n-C16:0) | 2-Acyl-sn-glycero-3-phosphoglycerol (n-C16:0) + H2O -> Glycerophosphoglycerol + H+ + Hexadecanoate (n-C16:0) | cytosol | - | 879089.6.peg.1309 | -
LPLIPAL2G161: Lysophospholipase L2 (2-acylglycerophosphoglycerol, n-C16:1) | 2-Acyl-sn-glycero-3-phosphoglycerol (n-C16:1) + H2O -> Glycerophosphoglycerol + H+ + Hexadecenoate (n-C16:1) | cytosol | - | 879089.6.peg.1309 | -
LPLIPAL2G180: Lysophospholipase L2 (2-acylglycerophosphoglycerol, n-C18:0) | 2-Acyl-sn-glycero-3-phosphoglycerol (n-C18:0) + H2O -> Glycerophosphoglycerol + H+ + octadecanoate (n-C18:0) | cytosol | - | 879089.6.peg.1309 | -
LPLIPAL2G181: Lysophospholipase L2 (2-acylglycerophosphoglycerol, n-C18:1) | 2-Acyl-sn-glycero-3-phosphoglycerol (n-C18:1) + H2O -> Glycerophosphoglycerol + H+ + octadecenoate (n-C18:1) | cytosol | - | 879089.6.peg.1309 | -